One subsystem of 1795.26 (emmamglass/ProbioticsAndWomensHealth), a genome-scale metabolic model of Mycolicibacterium neoaurum: 12 reactions and 9 genes.
The model file names no subsystems; reactions are grouped by the subsystem or pathway that their identifiers have in BiGG, VMH, KEGG or MetaCyc, so a group may be only a fragment of its pathway.
Identifiers like myn:MyAD_15910 are KEGG genes, often of other species, which seem to stand in for this genome's matching genes.

reaction | equation | compartment | EC | gene rule | PMID
PYRIDOXINE-4-DEHYDROGENASE-RXN | Pyridoxol + NADP ⇌ Pyridoxal + NADPH + H+ | cytosol | 1.1.1.65 | myn:MyAD_15910 or rru:Rru_A1059 or bur:Bcep18194_B1236 | -
Rxnbwi-11.D | ATP + Pyridoxal ⇌ ADP + Pyridoxal phosphate + H+ | cytosol | 2.7.1.35 | gak:X907_2843 or rsk:RSKD131_0231 | -
Pyridoxine:oxygen oxidoreductase (deaminating) | O2 + Pyridoxol → H2O2 + Pyridoxal | cytosol | 1.1.3.12, 1.4.3.5 | myn:MyAD_22635 | -
Pyridoxamine:oxygen oxidoreductase (deaminating) | PM + H2O + O2 → NH3 + H2O2 + Pyridoxal | cytosol | 1.4.3.5 | myn:MyAD_22635 | -
2.7.1.35 (Plastidal) | ATP + Pyridoxol ⇌ ADP + H+ + Pyridoxine phosphate | cytosol | 2.7.1.-, 2.7.1.35 | gak:X907_2843 or rsk:RSKD131_0231 | -
1.4.3.5 (Plastidal) | Pyridoxine phosphate + O2 → Pyridoxal phosphate + H2O2 | cytosol | 1.4.3.5 | myn:MyAD_22635 | -
2.7.1.35 (Plastidal) | ATP + PM ⇌ ADP + H+ + Pyridoxamine phosphate | cytosol | 2.7.1.35 | gak:X907_2843 or rsk:RSKD131_0231 | -
1.4.3.5 (Plastidal) | Pyridoxamine phosphate + H2O + O2 → NH3 + Pyridoxal phosphate + H2O2 | cytosol | 1.4.3.5 | myn:MyAD_22635 | -
O-Phospho-4-hydroxy-L-threonine phospho-lyase (adding water) | 4-(Phosphonooxy)-threonine + H2O → 4-Hydroxy-L-threonine + Phosphate | cytosol | 4.2.3.1 | myn:MyAD_19890 | -
O-Phospho-4-hydroxy-L-threonine:2-oxoglutarate aminotransferase | 4-(Phosphonooxy)-threonine + 2-Oxoglutarate ⇌ 2-Oxo-3-hydroxy-4-phosphobutanoate + L-Glutamate | cytosol | 2.6.1.52 | myn:MyAD_22675 | -
NAD-dependent threonine 4-phosphate dehydrogenase | NAD + 4-(Phosphonooxy)-threonine ⇌ 2-Amino-3-oxo-4-phosphonooxybutyrate + NADH + H+ | cytosol | 1.1.1.262 | rhj:HZY79_12550 | -
rxn05116 | H+ + 2-Amino-3-oxo-4-phosphonooxybutyrate → 3-Amino-2-oxopropyl phosphate + CO2 | cytosol | - | rhj:HZY79_12550 | -

Genes: myn:MyAD_15910, rru:Rru_A1059, bur:Bcep18194_B1236, myn:MyAD_22635, gak:X907_2843, rsk:RSKD131_0231, myn:MyAD_19890, myn:MyAD_22675, rhj:HZY79_12550

Subsystem: Vitamin B6 metabolism